One subsystem of P3_G12 (Mvgnu/glyclact), a genome-scale metabolic model of an organism or community that the file does not name: 4 reactions.
The model file names no subsystems; reactions are grouped by the subsystem or pathway that their identifiers have in BiGG, VMH, KEGG or MetaCyc, so a group may be only a fragment of its pathway.

Boundary reactions, extracellular space, leaves the system: Acetamide.
Boundary reactions, cytosol, both ways: Biotin.
Boundary reactions, cytosol, leaves the system: Isobutanol; Isobutyric acid.

Subsystem: Transport of unknown mechanism